One subsystem of Lactobacillus acetotolerans strain BM-LA14527 (Tjmoutinho/Lactobacillus), a genome-scale metabolic model of Lactobacillus acetotolerans: 3 reactions and 1 gene.
The model file names no subsystems; reactions are grouped by the subsystem or pathway that their identifiers have in BiGG, VMH, KEGG or MetaCyc, so a group may be only a fragment of its pathway.

reaction | equation | compartment | EC | gene rule | PMID
4-hydroxy-5-phenyltetrahydro-1,3-oxazin-2-one:NAD+ oxidoreductase | NAD + 4-Hydroxy-5-phenyltetrahydro-1,3-oxazin-2-one <=> NADH + H+ + 5-Phenyl-1,3-oxazinane-2,4-dione | cytosol | 1.1.1.1 | 1600_._6_._peg_._721 | -
alcophosphamide:NAD+ oxidoreductase | NADH + H+ + Aldophosphamide <=> NAD + Alcophosphamide | cytosol | 1.1.1.1 | 1600_._6_._peg_._721 | -
2-phenyl-1,3-propanediol monocarbamate:NAD+ oxidoreductase | NAD + 2-Phenyl-1,3-propanediol monocarbamate <=> NADH + H+ + 3-Carbamoyl-2-phenylpropionaldehyde | cytosol | 1.1.1.1 | 1600_._6_._peg_._721 | -

Subsystem: Drug metabolism - cytochrome P450